Pyrimidine metabolism in Saccharomyces cerevisiae S288C
Subsystem of Model Exported from COBRA Toolbox (hongzhonglu/yeast_GEM_multi_omics_analysis), a genome-scale metabolic model of Saccharomyces cerevisiae S288C. It holds 51 reactions and 22 genes.

reaction | equation | compartment | EC | gene rule | PMID
r_0250: carbamoyl-phosphate synthase (glutamine-hydrolysing) | 2 ATP + bicarbonate + H2O + L-glutamine -> 2 ADP + carbamoyl phosphate + 2 H+ + L-glutamate + phosphate | cytoplasm | - | URA2 and CPA2 and CPA1 | -
r_0214: aspartate carbamoyltransferase | carbamoyl phosphate + L-aspartate -> H+ + N-carbamoyl-L-aspartate + phosphate | cytoplasm | - | URA2 | -
r_0349: dihydroorotase | (S)-dihydroorotate + H2O <-> H+ + N-carbamoyl-L-aspartate | cytoplasm | - | URA4 | -
r_0326: dCMP deaminase | dCMP + H+ + H2O <-> ammonium + dUMP | cytoplasm | - | DCD1 | -
r_1045: thymidylate synthase | 5,10-methylenetetrahydrofolate + dUMP -> dihydrofolic acid + dTMP | cytoplasm | - | CDC21 | -
r_0363: dTMP kinase | ATP + dTMP -> ADP + dTDP | cytoplasm | - | CDC8 | -
r_0799: nucleoside diphosphate kinase | ATP + dTDP -> ADP + dTTP | cytoplasm | - | YNK1 | -
r_1079: uridylate kinase (dUMP) | ATP + dUMP -> ADP + dUDP | cytoplasm | - | URA6 | -
r_0803: nucleoside diphosphate kinase | ATP + dUDP <-> ADP + dUTP | cytoplasm | - | YNK1 | -
r_1618: 5'-nucleotidase (dUMP) | dUMP + H2O -> 2'-deoxyuridine + phosphate | cytoplasm | - | - | -
r_1734: deoxyuridine kinase (ATP:deoxyuridine) | 2'-deoxyuridine + ATP -> ADP + dUMP + H+ | cytoplasm | - | - | -
r_0453: dihydoorotic acid dehydrogenase | (S)-dihydroorotate + fumarate -> orotate + succinate | cytoplasm | - | URA1 | -
r_0820: orotate phosphoribosyltransferase | diphosphate + orotidine 5'-(dihydrogen phosphate) <-> orotate + PRPP | cytoplasm | - | URA5 or URA10 | -
r_0790: nucleoside diphosphatase | H2O + UDP -> H+ + phosphate + UMP | cytoplasm | - | YND1 | -
r_1072: UMP kinase | ATP + UMP -> ADP + UDP | cytoplasm | - | URA6 | -
r_0811: nucleoside-diphosphate kinase (ATP:UDP) | ATP + UDP -> ADP + UTP | cytoplasm | - | YNK1 | -
r_0306: CTP synthase (glutamine) | ATP + H2O + L-glutamine + UTP -> ADP + CTP + 2 H+ + L-glutamate + phosphate | cytoplasm | - | URA7 or URA8 | -
r_0806: nucleoside triphosphatase | CTP + H2O -> CDP + H+ + phosphate | cytoplasm | - | YND1 | -
r_0792: nucleoside diphosphatase | CDP + H2O -> CMP + H+ + phosphate | cytoplasm | - | YND1 | -
r_0795: nucleoside diphosphate kinase | ATP + CDP -> ADP + CTP | cytoplasm | - | YNK1 | -
r_0971: ribonucleoside-triphosphate reductase (CTP) | CTP + H+ + TRX1 -> dCTP + H2O + TRX1 disulphide | cytoplasm | - | TRX2 | -
r_0976: ribonucleotide reductase | CDP + H+ + TRX1 -> dCDP + H2O + TRX1 disulphide | cytoplasm | - | RNR1 or RNR4 or RNR3 or RNR2 | -
r_0797: nucleoside diphosphate kinase | ATP + dCDP -> ADP + dCTP | cytoplasm | - | YNK1 | -
r_1704: cytidylate kinase (dCMP) | ATP + dCMP <-> ADP + dCDP | cytoplasm | - | URA6 | -
r_0307: CTP synthase (NH3) | ammonium + ATP + UTP -> ADP + CTP + 2 H+ + phosphate | cytoplasm | - | URA7 or URA8 | -
r_0805: nucleoside triphosphatase | H2O + UTP -> H+ + phosphate + UDP | cytoplasm | - | YND1 | -
r_0973: ribonucleoside-triphosphate reductase (UTP) | H+ + UTP + TRX1 -> dUTP + H2O + TRX1 disulphide | cytoplasm | - | TRX2 | -
r_0821: orotidine-5'-phosphate decarboxylase | H+ + orotidine 5'-(dihydrogen phosphate) -> CO2 + UMP | cytoplasm | - | URA3 | -
r_0977: ribonucleotide reductase | CDP + H+ + TRX1 -> dCDP + H2O + TRX1 disulphide | cytoplasm | - | RNR1 or RNR4 or RNR3 or RNR2 | -
r_1073: UMP kinase | ATP + UMP -> ADP + UDP | cytoplasm | - | URA6 | -
r_1080: uridylate kinase (dUMP) | ATP + dUMP -> ADP + dUDP | cytoplasm | - | URA6 | -
r_1690: CMP nucleosidase | CMP + H2O -> cytosine + ribose-5-phosphate | cytoplasm | - | - | -
r_0318: cytosine deaminase | cytosine + H+ + H2O -> ammonium + uracil | cytoplasm | - | FCY1 | -
r_2031: pyrimidine-nucleoside phosphorylase (uracil) | phosphate + uridine <-> alpha-D-ribose 1-phosphate(2-) + uracil | cytoplasm | - | - | -
r_1703: cytidylate kinase (CMP) | ATP + CMP -> ADP + CDP | cytoplasm | - | URA6 | -
r_4357: alkaline phosphatase | H2O + uridine 2'-phosphate -> phosphate + uridine | cytoplasm | - | - | -
r_4359: Uridine 3'-monophosphate phosphohydrolase | H2O + 3'-UMP -> phosphate + uridine | cytoplasm | - | - | -
r_4370: alkaline phosphatase | H2O + cytidine 2'-phosphate -> cytidine + phosphate | cytoplasm | - | - | -
r_4413: deoxynucleotide 3'-phosphatase | H2O + thymidine 3'-monophosphate -> phosphate + thymidine | cytoplasm | - | - | -
r_2074: thymidine kinase (ATP:thymidine) | ATP + thymidine -> ADP + dTMP + H+ | cytoplasm | - | - | -
r_4436: nucleotide-specific phosphatase (thymidine 5'-monophosphate) | H2O + thymidine 5'-monophosphate -> phosphate + thymidine | cytoplasm | - | - | -
r_4764: 5-methylcytosine deaminase | H+ + H2O + 5-methylcytosine -> ammonium + thymine | cytoplasm | - | FCY1 | -
r_4770: nucleoside diphosphate kinase | ATP + CDP -> ADP + CTP | cytoplasm | - | YNK1 | -
r_4771: nucleoside diphosphate kinase | ATP + dADP -> ADP + dATP | cytoplasm | - | YNK1 | -
r_4772: nucleoside diphosphate kinase | ATP + dCDP -> ADP + dCTP | cytoplasm | - | YNK1 | -
r_4773: nucleoside diphosphate kinase | ATP + dGDP -> ADP + dGTP | cytoplasm | - | YNK1 | -
r_4774: nucleoside diphosphate kinase | ATP + dTDP -> ADP + dTTP | cytoplasm | - | YNK1 | -
r_4775: nucleoside diphosphate kinase | ATP + GDP -> ADP + GTP | cytoplasm | - | YNK1 | -
r_4776: nucleoside diphosphate kinase | ATP + IDP -> ADP + ITP | cytoplasm | - | YNK1 | -
r_4777: nucleoside diphosphate kinase | ATP + dIDP <-> ADP + dITP | cytoplasm | - | YNK1 | -
r_4778: nucleoside diphosphate kinase | ATP + dUDP <-> ADP + dUTP | cytoplasm | - | YNK1 | -